Organism: Homo sapiens
Category: Metabolic

## Summary
A triglyceride (TG, triacylglycerol, TAG, or triacylglyceride) is an ester derived from glycerol and three fatty acids. Triglycerides are the main constituents of body fat in humans and other animals, as well as vegetable fat. They are also present in the blood to enable the bidirectional transference of adipose fat and blood glucose from the liver, and are a major component of human skin oils. (Wikipedia) De novo biosynthesis of triglycerides is also known as the phosphatidic acid pathway, and it is mainly associated with the liver and adipose tissue. All membrane-localized enzymes are coloured dark green in the image. First, dihydroxyacetone phosphate (or glycerone phosphate) from glycolysis is used by the cytosolic enzyme glycerol-3-phosphate dehydrogenase [NAD(+)] to synthesize sn-glycerol 3-phosphate. Second, the mitochondrial outer membrane enzyme glycerol-3-phosphate acyltransferase esterifies an acyl-group to the sn-1 position of sn-glycerol 3-phosphate to form 1-acyl-sn-glycerol 3-phosphate (lysophosphatidic acid or LPA). The next three steps are localized to the endoplasmic reticulum membrane. The enzyme 1-acyl-sn-glycerol-3-phosphate acyltransferase converts LPA into phosphatidic acid (1,2-diacyl-sn-glycerol 3-phosphate) by esterifying an acyl-group to the sn-2 position of the glycerol backbone. Next, magnesium-dependent phosphatidate phosphatase catalyzes the conversion of phosphatidic acid into diacylglycerol. Last, the enzyme diacylglycerol O-acyltransferase synthesizes triacylglycerol from diacylglycerol and a fatty acyl-CoA.

## Reactions
1. NADH + Dihydroxyacetone phosphate + Hydrogen Ion => NAD + Glycerol 3-phosphate; catalysed by Glycerol-3-phosphate dehydrogenase [NAD(+)], cytoplasmic (GPD1)
2. Osbondoyl-CoA + Glycerol 3-phosphate => Coenzyme A + LPA(22:5(4Z,7Z,10Z,13Z,16Z)/0:0); catalysed by Glycerol-3-phosphate acyltransferase 1, mitochondrial (GPAM)
3. LPA(22:5(4Z,7Z,10Z,13Z,16Z)/0:0) + Eicosatetraenoyl-CoA => Coenzyme A + PA(22:5(4Z,7Z,10Z,13Z,16Z)/20:4(8Z,11Z,14Z,17Z)); catalysed by 1-acyl-sn-glycerol-3-phosphate acyltransferase alpha (AGPAT1)
4. Water + PA(22:5(4Z,7Z,10Z,13Z,16Z)/20:4(8Z,11Z,14Z,17Z)) => DG(22:5(4Z,7Z,10Z,13Z,16Z)/20:4(8Z,11Z,14Z,17Z)/0:0) + Phosphate; catalysed by Phosphatidate phosphatase LPIN1 (LPIN1)
5. DG(22:5(4Z,7Z,10Z,13Z,16Z)/20:4(8Z,11Z,14Z,17Z)/0:0) + Docosahexaenoyl-CoA => Coenzyme A + TG(22:5(4Z,7Z,10Z,13Z,16Z)/20:4(8Z,11Z,14Z,17Z)/22:6(4Z,7Z,10Z,13Z,16Z,19Z)); catalysed by Diacylglycerol O-acyltransferase 1 (DGAT1)

## Linked pathways
Glycolysis via Dihydroxyacetone phosphate

## Proteins
Glycerol-3-phosphate acyltransferase 1, mitochondrial (GPAM, Q9HCL2); Glycerol-3-phosphate dehydrogenase [NAD(+)], cytoplasmic (GPD1, P21695); 1-acyl-sn-glycerol-3-phosphate acyltransferase alpha (AGPAT1, Q99943); Diacylglycerol O-acyltransferase 1 (DGAT1, O75907); Phosphatidate phosphatase LPIN1 (LPIN1, Q14693)

## Metabolites
Coenzyme A; DG(22:5(4Z,7Z,10Z,13Z,16Z)/20:4(8Z,11Z,14Z,17Z)/0:0); Dihydroxyacetone phosphate; Docosahexaenoyl-CoA; Eicosatetraenoyl-CoA; Glycerol 3-phosphate; Hydrogen Ion; LPA(22:5(4Z,7Z,10Z,13Z,16Z)/0:0); NAD; NADH; Osbondoyl-CoA; PA(22:5(4Z,7Z,10Z,13Z,16Z)/20:4(8Z,11Z,14Z,17Z)); Phosphate; TG(22:5(4Z,7Z,10Z,13Z,16Z)/20:4(8Z,11Z,14Z,17Z)/22:6(4Z,7Z,10Z,13Z,16Z,19Z)); Water

## References
PMID 18238778, PMID 21873652, PMID 16214399, PMID 8944226, PMID 24549054, PMID 7772607, PMID 14702039, PMID 17974005

Pathway: De Novo Triacylglycerol Biosynthesis TG(22:5(4Z,7Z,10Z,13Z,16Z)/20:4(8Z,11Z,14Z,17Z)/22:6(4Z,7Z,10Z,13Z,16Z,19Z)) (SMP0025604, PW026479)